Drug metabolism in Homo sapiens (part 2 of 4)
Subsystem of blankName (saracardoso/Metabolic_Models), a genome-scale metabolic model of Homo sapiens. It holds 572 reactions and 55 genes.

145. 3-alpha-5-beta-dihydroxy pravastatin exit into portal blood (MAR12361)
   3'-alpha,5'beta-dihydroxy-pravastatin / 3'-alpha5'beta6'beta-trihydroxy pravastatin [cytosol] => 3'-alpha,5'beta-dihydroxy-pravastatin / 3'-alpha5'beta6'beta-trihydroxy pravastatin [extracellular]
   Evidence: PMID 11192473 Closed in the default model.

146. uptake of 3-alpha-5-beta-dihydroxy pravastatin by hepatocytes (MAR12362)
   HCO3- [cytosol] + 3'-alpha,5'beta-dihydroxy-pravastatin / 3'-alpha5'beta6'beta-trihydroxy pravastatin [extracellular] => HCO3- [extracellular] + 3'-alpha,5'beta-dihydroxy-pravastatin / 3'-alpha5'beta6'beta-trihydroxy pravastatin [cytosol]
   Genes: SLCO1B1 or SLCO2B1
   Evidence: PMID 17177112 Closed in the default model.

147. oxidation of pravastatin to 3-hydroxy pravastatin in hepatocytes (MAR12375), EC 1.14.13.-, 1.14.13.30
   H+ + NADPH + O2 + pravastatin => H2O + NADP+ + 3'-S-hydroxy-pravastatin  (endoplasmic reticulum)
   Genes: CYP3A4 or CYP4F2 or CYP4F3
   Evidence: PMID 9929499, 1680649, 9804052, 11192473 Closed in the default model.

148. 3HPVSitr (MAR12894)
   3'-S-hydroxy-pravastatin [endoplasmic reticulum] => 3'-S-hydroxy-pravastatin [cytosol] Closed in the default model.

149. efflux of 3-S-hydroxy-pravastatin into bile (MAR12376)
   ATP [cytosol] + H2O [cytosol] + 3'-S-hydroxy-pravastatin [cytosol] => ADP [cytosol] + H+ [cytosol] + Pi [cytosol] + 3'-S-hydroxy-pravastatin [extracellular]
   Genes: ABCC2 or ABCB11 or ABCG2
   Evidence: PMID 16714062, 17177112 Closed in the default model.

150. uptake of 3-hydroxy pravastatin by hepatocytes (MAR12378)
   HCO3- [cytosol] + 3'-S-hydroxy-pravastatin [extracellular] => HCO3- [extracellular] + 3'-S-hydroxy-pravastatin [cytosol]
   Genes: SLCO1B1 or SLCO2B1
   Evidence: PMID 17177112 Closed in the default model.

151. 3-hydroxy pravastatin exit into portal blood (MAR12377)
   3'-S-hydroxy-pravastatin [cytosol] => 3'-S-hydroxy-pravastatin [extracellular]
   Evidence: PMID 11192473 Closed in the default model.

152. 3HPVSCOAhc (MAR12991)
   ATP + CoA + 3'-S-hydroxy-pravastatin => AMP + PPi + 3'-S-hydroxy-pravastatin-CoA  (cytosol) Closed in the default model.

153. 3HPVSCOAitx (MAR12896)
   3'-S-hydroxy-pravastatin-CoA [cytosol] => 3'-S-hydroxy-pravastatin-CoA [peroxisome] Closed in the default model.

154. beta oxidation of 3-S-hydroxy-pravastatin-CoA to tetranor-CoA in hepatocytes, peroxisomes (MAR12372), EC 1.3.3.6, 4.2.1.17, 1.1.1.35, 2.3.1.16
   2 CoA + 2 H2O + 2 NAD+ + O2 + 3'-S-hydroxy-pravastatin-CoA => 2 acetyl-CoA + 2 H+ + 2 H2O2 + 2 NADH + 3'-S-hydroxy-pravastatin-tetranor-CoA  (peroxisome)
   Genes: ACAA1 or EHHADH or HSD17B4 or ACOX1
   Evidence: PMID 1680649 Closed in the default model.

155. 3HPVSTETCOAitx (MAR12898)
   3'-S-hydroxy-pravastatin-tetranor-CoA [peroxisome] => 3'-S-hydroxy-pravastatin-tetranor-CoA [cytosol] Closed in the default model.

156. oxidation of pravastatin to desacyl pravastatin in hepatocytes (MAR12569), EC 1.14.13.-
   6 H+ + NADPH + 5 SAH + pravastatin => 2 H2O + NADP+ + 5 SAM + desacyl dehydro-pravastatin  (endoplasmic reticulum)
   Genes: CYP3A4
   Evidence: PMID 9929499, 1680649, 9804052, 11192474

157. DSPVSitr (MAR12946)
   desacyl dehydro-pravastatin [endoplasmic reticulum] <=> desacyl dehydro-pravastatin [cytosol]

158. efflux of desacyl dehydro-pravastatin into bile (MAR12570)
   ATP [cytosol] + H2O [cytosol] + desacyl dehydro-pravastatin [cytosol] => ADP [cytosol] + H+ [cytosol] + Pi [cytosol] + desacyl dehydro-pravastatin [extracellular]
   Genes: ABCC2 or ABCB11 or ABCG2
   Evidence: PMID 16714062, 17177112 Closed in the default model.

159. exit of desacyl dehydro-pravastatin into hepatic vein (MAR12571)
   desacyl dehydro-pravastatin [cytosol] <=> desacyl dehydro-pravastatin [extracellular]
   Evidence: PMID 1680649, 11192473, 9804052, 16714062, 18563955

160. glucuronidation of pravastatin in hepatocytes (MAR12822)
   UDP-glucuronate + pravastatin => H+ + UDP + pravastatin glucuronide  (endoplasmic reticulum)
   Evidence: PMID 1680649, 11950779 Closed in the default model.

161. PVSGLUCitr (MAR12980)
   pravastatin glucuronide [endoplasmic reticulum] => pravastatin glucuronide [cytosol] Closed in the default model.

162. efflux of pravastatin glucuronide into bile (MAR12823)
   ATP [cytosol] + H2O [cytosol] + pravastatin glucuronide [cytosol] => ADP [cytosol] + H+ [cytosol] + Pi [cytosol] + pravastatin glucuronide [extracellular]
   Genes: ABCC2 or ABCB11 or ABCG2
   Evidence: PMID 16714062, 17177112 Closed in the default model.

163. exit of pravastatin glucuronide into hepatic vein (MAR12824)
   pravastatin glucuronide [cytosol] => pravastatin glucuronide [extracellular]
   Evidence: PMID 1680649, 11192473, 9804052, 16714062, 18563955 Closed in the default model.

164. formation of triol metabolite of pravastatin in hepatocytes (MAR12869), EC 1.14.13.-
   2 H+ + 2 NADPH + 2 O2 + pravastatin => H2O2 + 2 NADP+ + triol metabolite of pravastatin  (endoplasmic reticulum)
   Genes: CYP3A4
   Evidence: PMID 9929499, 1680649, 9804052, 11192474 Closed in the default model.

165. oxidation of triol metabolite to 3-keto-5,6,-dihydroxy-pravastatin in hepatocytes (MAR12406), EC 1.14.13.-
   H+ + NADPH + O2 + triol metabolite of pravastatin => 2 H2O + NADP+ + 3-keto-5,6,-dihydroxy-pravastatin  (endoplasmic reticulum)
   Genes: CYP3A4
   Evidence: PMID 9929499, 1680649, 9804052, 11192474 Closed in the default model.

166. 56DHPVSitr (MAR12908)
   3-keto-5,6,-dihydroxy-pravastatin [endoplasmic reticulum] => 3-keto-5,6,-dihydroxy-pravastatin [cytosol] Closed in the default model.

167. efflux of 3-keto-5,6,-dihydroxy-pravastatin into bile (MAR12407)
   ATP [cytosol] + H2O [cytosol] + 3-keto-5,6,-dihydroxy-pravastatin [cytosol] => ADP [cytosol] + H+ [cytosol] + Pi [cytosol] + 3-keto-5,6,-dihydroxy-pravastatin [extracellular]
   Genes: ABCC2 or ABCB11 or ABCG2
   Evidence: PMID 16714062, 17177112 Closed in the default model.

168. exit of 3-keto-5,6,-dihydroxy-pravastatin into hepatic vein (MAR12408)
   3-keto-5,6,-dihydroxy-pravastatin [cytosol] => 3-keto-5,6,-dihydroxy-pravastatin [extracellular]
   Evidence: PMID 1680649, 11192473, 9804052, 16714062, 18563955 Closed in the default model.

169. TRIPVSitr (MAR13019)
   triol metabolite of pravastatin [endoplasmic reticulum] => triol metabolite of pravastatin [cytosol] Closed in the default model.

170. efflux of triol metabolite of pravastatin into bile (MAR12870)
   ATP [cytosol] + H2O [cytosol] + triol metabolite of pravastatin [cytosol] => ADP [cytosol] + H+ [cytosol] + Pi [cytosol] + triol metabolite of pravastatin [extracellular]
   Genes: ABCC2 or ABCB11 or ABCG2
   Evidence: PMID 16714062, 17177112 Closed in the default model.

171. exit of triol metabolite of pravastatin into hepatic vein (MAR12871)
   triol metabolite of pravastatin [cytosol] => triol metabolite of pravastatin [extracellular]
   Evidence: PMID 1680649, 11192473, 9804052, 16714062, 18563955 Closed in the default model.

172. uptake of atorvastatin by enterocytes by MCT1 (MAR12509)
   H+ [extracellular] + atorvastatin-acid [extracellular] <=> H+ [cytosol] + atorvastatin-acid [cytosol]
   Genes: SLC16A1
   Evidence: PMID 10751037, 14695265, 9639576

173. efflux of atorvastatin acid by P-gp from the enterocytes into lumen (MAR12514), EC 3.6.3.44
   ATP [cytosol] + H2O [cytosol] + atorvastatin-acid [cytosol] => ADP [cytosol] + H+ [cytosol] + Pi [cytosol] + atorvastatin-acid [extracellular]
   Genes: ABCB1
   Evidence: PMID 10751037, 15616150 Closed in the default model.

174. passive diffusion of atorvastatin into enterocytes (MAR12513)
   atorvastatin-acid [extracellular] => atorvastatin-acid [cytosol]
   Evidence: PMID 21710988, 14531725 Closed in the default model.

175. lactonization of atorvastatin in hepatocytes (MAR12520)
   ATP + atorvastatin-acid => AMP + PPi + atorvastatin-lactone  (cytosol)
   Evidence: PMID 11038166, 14531725, 11950779 Closed in the default model.

176. conversion of lactone to acid form of atorvastatin in hepatocytes (MAR12511), EC 3.1.1.2
   H2O + atorvastatin-lactone => H+ + atorvastatin-acid  (cytosol)
   Genes: PON3
   Evidence: PMID 11038166, 14531725, 11950779 Closed in the default model.

177. ATVACIDitr (MAR13009)
   atorvastatin-acid [cytosol] => atorvastatin-acid [endoplasmic reticulum] Closed in the default model.

178. oxidation of atorvastatin acid to 2-hydroxy-atorvastatin-acid in hepatocytes (MAR12342), EC 1.14.13.-, 1.14.14.1
   H+ + NADPH + O2 + atorvastatin-acid => H2O + NADP+ + 2-hydroxy-atorvastatin-acid / ortho-hydroxy-atorvastatin acid  (endoplasmic reticulum)
   Genes: CYP3A5 or CYP2C8 or CYP3A4
   Evidence: PMID 14531725, 9804052, 12036392, 15998357, 16388406, 18720283 Closed in the default model.

179. glucuronidation of 2-hydroxy-atorvastatin-acid in hepatocytes (MAR12340), EC 2.4.1.17
   UDP-glucuronate + 2-hydroxy-atorvastatin-acid / ortho-hydroxy-atorvastatin acid => UDP + 2-hydroxy-atorvastatin-acyl-glucuronide  (endoplasmic reticulum)
   Genes: UGT1A3 or UGT1A4
   Evidence: PMID 17470524, 16258024 Closed in the default model.

180. 2HATVACIDGLUCitr (MAR12884)
   2-hydroxy-atorvastatin-acyl-glucuronide [endoplasmic reticulum] => 2-hydroxy-atorvastatin-acyl-glucuronide [cytosol] Closed in the default model.

181. efflux of 2-hydroxy-atorvastatin-acyl-glucuronide into bile (MAR12341)
   ATP [cytosol] + H2O [cytosol] + 2-hydroxy-atorvastatin-acyl-glucuronide [cytosol] => ADP [cytosol] + H+ [cytosol] + Pi [cytosol] + 2-hydroxy-atorvastatin-acyl-glucuronide [extracellular]
   Genes: ABCC2 or ABCB1
   Evidence: PMID 17470524, 16258024 Closed in the default model.

182. 2HATVACIDitr (MAR13026)
   2-hydroxy-atorvastatin-acid / ortho-hydroxy-atorvastatin acid [endoplasmic reticulum] => 2-hydroxy-atorvastatin-acid / ortho-hydroxy-atorvastatin acid [cytosol] Closed in the default model.

183. conversion of 2-hydroxy-atorvastatin-acid to its lactone form in hepatocytes (MAR12339)
   ATP + 2-hydroxy-atorvastatin-acid / ortho-hydroxy-atorvastatin acid => AMP + PPi + 2-hydroxy-atorvastatin-lactone / ortho-hydroxy-atorvastatin lactone  (cytosol)
   Evidence: PMID 11038166, 14531725, 11950779 Closed in the default model.

184. conversion of 2-hydroxy-atorvastatin-lactone to its acid form in hepatocytes (MAR12343), EC 3.1.1.2
   H2O + 2-hydroxy-atorvastatin-lactone / ortho-hydroxy-atorvastatin lactone => H+ + 2-hydroxy-atorvastatin-acid / ortho-hydroxy-atorvastatin acid  (cytosol)
   Genes: PON3
   Evidence: PMID 11038166, 14531725, 11950779 Closed in the default model.

185. efflux of 2-hydroxy-atorvastatin-acid into bile (MAR12344)
   ATP [cytosol] + H2O [cytosol] + 2-hydroxy-atorvastatin-acid / ortho-hydroxy-atorvastatin acid [cytosol] => ADP [cytosol] + H+ [cytosol] + Pi [cytosol] + 2-hydroxy-atorvastatin-acid / ortho-hydroxy-atorvastatin acid [extracellular]
   Genes: ABCC2 or ABCB1
   Evidence: PMID 17470524, 16258024 Closed in the default model.

186. uptake of 2-hydroxy-atorvastatin-acid into hepatocytes (MAR12346)
   HCO3- [cytosol] + 2-hydroxy-atorvastatin-acid / ortho-hydroxy-atorvastatin acid [extracellular] => HCO3- [extracellular] + 2-hydroxy-atorvastatin-acid / ortho-hydroxy-atorvastatin acid [cytosol]
   Genes: SLCO1B1 or SLCO2B1 Closed in the default model.

187. efflux of 2-hydroxy-atorvastatin-acid into portal blood (MAR12345)
   2-hydroxy-atorvastatin-acid / ortho-hydroxy-atorvastatin acid [cytosol] => 2-hydroxy-atorvastatin-acid / ortho-hydroxy-atorvastatin acid [extracellular]
   Evidence: PMID 14531725, 9804052, 12036392, 18720283 Closed in the default model.

188. efflux of 2-hydroxy-atorvastatin-lactone into bile (MAR12350)
   ATP [cytosol] + H2O [cytosol] + 2-hydroxy-atorvastatin-lactone / ortho-hydroxy-atorvastatin lactone [cytosol] => ADP [cytosol] + H+ [cytosol] + Pi [cytosol] + 2-hydroxy-atorvastatin-lactone / ortho-hydroxy-atorvastatin lactone [extracellular]
   Genes: ABCC2 or ABCB1
   Evidence: PMID 17470524, 16258024 Closed in the default model.

189. uptake of 2-hydroxy-atorvastatin-lactone into hepatocytes (MAR12352)
   HCO3- [cytosol] + 2-hydroxy-atorvastatin-lactone / ortho-hydroxy-atorvastatin lactone [extracellular] => HCO3- [extracellular] + 2-hydroxy-atorvastatin-lactone / ortho-hydroxy-atorvastatin lactone [cytosol]
   Genes: SLCO1B1 or SLCO2B1 Closed in the default model.

190. efflux of 2-hydroxy-atorvastatin-lactone into portal blood (MAR12351)
   2-hydroxy-atorvastatin-lactone / ortho-hydroxy-atorvastatin lactone [cytosol] => 2-hydroxy-atorvastatin-lactone / ortho-hydroxy-atorvastatin lactone [extracellular]
   Evidence: PMID 14531725, 9804052, 12036392, 18720283 Closed in the default model.

191. oxidation of atorvastatin acid to 4-hydroxy-atorvastatin-acid in hepatocytes (MAR12392), EC 1.14.13.-, 1.14.14.1
   H+ + NADPH + O2 + atorvastatin-acid => H2O + NADP+ + 4-hydroxy-atorvastatin-acid / para-hydroxy-atorvastatin acid  (endoplasmic reticulum)
   Genes: CYP3A5 or CYP2C8 or CYP3A4
   Evidence: PMID 14531725, 9804052, 12036392, 15998357, 16388406, 18720283 Closed in the default model.

192. 4HATVACIDitr (MAR12904)
   4-hydroxy-atorvastatin-acid / para-hydroxy-atorvastatin acid [endoplasmic reticulum] => 4-hydroxy-atorvastatin-acid / para-hydroxy-atorvastatin acid [cytosol] Closed in the default model.

193. efflux of 4-hydroxy-atorvastatin-acid into bile (MAR12394)
   ATP [cytosol] + H2O [cytosol] + 4-hydroxy-atorvastatin-acid / para-hydroxy-atorvastatin acid [cytosol] => ADP [cytosol] + H+ [cytosol] + Pi [cytosol] + 4-hydroxy-atorvastatin-acid / para-hydroxy-atorvastatin acid [extracellular]
   Genes: ABCC2 or ABCB1
   Evidence: PMID 17470524, 16258024 Closed in the default model.

194. uptake of 4-hydroxy-atorvastatin-acid into hepatocytes (MAR12396)
   HCO3- [cytosol] + 4-hydroxy-atorvastatin-acid / para-hydroxy-atorvastatin acid [extracellular] => HCO3- [extracellular] + 4-hydroxy-atorvastatin-acid / para-hydroxy-atorvastatin acid [cytosol]
   Genes: SLCO1B1 or SLCO2B1 Closed in the default model.

195. efflux of 4-hydroxy-atorvastatin-acid into portal blood (MAR12395)
   4-hydroxy-atorvastatin-acid / para-hydroxy-atorvastatin acid [cytosol] => 4-hydroxy-atorvastatin-acid / para-hydroxy-atorvastatin acid [extracellular]
   Evidence: PMID 14531725, 9804052, 12036392, 18720283 Closed in the default model.

196. conversion of 4-hydroxy-atorvastatin-lactone to its acid form in hepatocytes (MAR12398)
   ATP + 4-hydroxy-atorvastatin-acid / para-hydroxy-atorvastatin acid => AMP + PPi + 4-hydroxy-atorvastatin-lactone / para-hydroxy-atorvastatin lactone  (cytosol)
   Evidence: PMID 11038166, 14531725, 11950779 Closed in the default model.

197. conversion of 4-hydroxy-atorvastatin-lactone to its acid form in hepatocytes (MAR12393), EC 3.1.1.2
   H2O + 4-hydroxy-atorvastatin-lactone / para-hydroxy-atorvastatin lactone => H+ + 4-hydroxy-atorvastatin-acid / para-hydroxy-atorvastatin acid  (cytosol)
   Genes: PON3
   Evidence: PMID 11038166, 14531725, 11950779 Closed in the default model.

198. efflux of 4-hydroxy-atorvastatin-lactone into bile (MAR12399)
   ATP [cytosol] + H2O [cytosol] + 4-hydroxy-atorvastatin-lactone / para-hydroxy-atorvastatin lactone [cytosol] => ADP [cytosol] + H+ [cytosol] + Pi [cytosol] + 4-hydroxy-atorvastatin-lactone / para-hydroxy-atorvastatin lactone [extracellular]
   Genes: ABCC2 or ABCB1
   Evidence: PMID 17470524, 16258024 Closed in the default model.

199. uptake of 4-hydroxy-atorvastatin-lactone into hepatocytes (MAR12401)
   HCO3- [cytosol] + 4-hydroxy-atorvastatin-lactone / para-hydroxy-atorvastatin lactone [extracellular] => HCO3- [extracellular] + 4-hydroxy-atorvastatin-lactone / para-hydroxy-atorvastatin lactone [cytosol]
   Genes: SLCO1B1 or SLCO2B1 Closed in the default model.

200. efflux of 4-hydroxy-atorvastatin-lactone into portal blood (MAR12400)
   4-hydroxy-atorvastatin-lactone / para-hydroxy-atorvastatin lactone [cytosol] => 4-hydroxy-atorvastatin-lactone / para-hydroxy-atorvastatin lactone [extracellular]
   Evidence: PMID 14531725, 9804052, 12036392, 18720283 Closed in the default model.

201. glucuronidation of atorvastatin to atorvastatin acyl glucuronide (G2) in hepatocytes (MAR12515), EC 2.4.1.17
   UDP-glucuronate + atorvastatin-acid => UDP + atorvastatin-acyl-glucuronide / G2  (endoplasmic reticulum)
   Genes: UGT2B7 or UGT1A1 or UGT1A8 or UGT1A3 or UGT1A4
   Evidence: PMID 17470524 Closed in the default model.

202. spontaneous conversion of glucuronide (G2) to lactone form of atorvastatin (MAR12519)
   atorvastatin-acyl-glucuronide / G2 => glucuronate + atorvastatin-lactone  (endoplasmic reticulum)
   Evidence: PMID 17470524 Closed in the default model.

203. oxidation of atorvastatin lactone to 2-hydroxy-atorvastatin-lactone in hepatocytes (MAR12349), EC 1.14.13.-, 1.14.14.1
   H+ + NADPH + O2 + atorvastatin-lactone => H2O + NADP+ + 2-hydroxy-atorvastatin-lactone / ortho-hydroxy-atorvastatin lactone  (endoplasmic reticulum)
   Genes: CYP3A5 or CYP3A4
   Evidence: PMID 14531725, 9804052, 12036392, 15998357, 16388406, 18720283 Closed in the default model.

204. glucuronidation of 2-hydroxy-atorvastatin-lactone in hepatocytes (MAR12347), EC 2.4.1.17
   UDP-glucuronate + 2-hydroxy-atorvastatin-lactone / ortho-hydroxy-atorvastatin lactone => H+ + UDP + 2-hydroxy-atorvastatin-lactone-glucuronide  (endoplasmic reticulum)
   Genes: UGT1A3 or UGT1A4
   Evidence: PMID 17470524, 16258024 Closed in the default model.

205. 2HATVLACGLUCitr (MAR12885)
   2-hydroxy-atorvastatin-lactone-glucuronide [endoplasmic reticulum] => 2-hydroxy-atorvastatin-lactone-glucuronide [cytosol] Closed in the default model.

206. efflux of 2-hydroxy-atorvastatin-lactone-glucuronide into bile (MAR12348)
   ATP [cytosol] + H2O [cytosol] + 2-hydroxy-atorvastatin-lactone-glucuronide [cytosol] => ADP [cytosol] + H+ [cytosol] + Pi [cytosol] + 2-hydroxy-atorvastatin-lactone-glucuronide [extracellular]
   Genes: ABCC2 or ABCB1
   Evidence: PMID 17470524, 16258024 Closed in the default model.

207. oxidation of atorvastatin lactone to 4-hydroxy-atorvastatin-lactone in hepatocytes (MAR12397), EC 1.14.13.-, 1.14.14.1
   H+ + NADPH + O2 + atorvastatin-lactone => H2O + NADP+ + 4-hydroxy-atorvastatin-lactone / para-hydroxy-atorvastatin lactone  (endoplasmic reticulum)
   Genes: CYP3A5 or CYP3A4
   Evidence: PMID 14531725, 9804052, 12036392, 15998357, 16388406, 18720283 Closed in the default model.

208. 4HATVLACitr (MAR12905)
   4-hydroxy-atorvastatin-lactone / para-hydroxy-atorvastatin lactone [endoplasmic reticulum] => 4-hydroxy-atorvastatin-lactone / para-hydroxy-atorvastatin lactone [cytosol] Closed in the default model.

209. glucuronidation of atorvastatin lactone to atorvastain lactone ether glucuronide (G3) in hepatocytes (MAR12517), EC 2.4.1.17
   UDP-glucuronate + atorvastatin-lactone => H+ + UDP + atorvastatin-lactone-ether-glucuronide / G3  (endoplasmic reticulum)
   Genes: UGT2B7 or UGT1A1 or UGT1A8 or UGT1A3 or UGT1A4
   Evidence: PMID 17470524 Closed in the default model.

210. spontaneous conversion of atorvastain lactone ether glucuronide (G3) to atorvastatin-lactone in hepatocytes (MAR12521)
   H2O + atorvastatin-lactone-ether-glucuronide / G3 => glucuronate + atorvastatin-lactone  (endoplasmic reticulum)
   Evidence: PMID 17470524 Closed in the default model.

211. glucuronidation of atorvastatin to atorvastatin ether glucuronide (G1) in hepatocytes (MAR12516), EC 2.4.1.17
   2 UDP-glucuronate + atorvastatin-acid => 2 H+ + 2 UDP + atorvastatin-ether-glucuronide -G1  (endoplasmic reticulum)
   Genes: UGT1A9 or UGT1A3 or UGT1A4
   Evidence: PMID 17470524 Closed in the default model.

212. spontaneous conversion of atorvastatin ether glucuronide (G1) to atorvastatin-acid (MAR12512)
   2 H2O + atorvastatin-ether-glucuronide -G1 => 2 glucuronate + atorvastatin-acid  (endoplasmic reticulum)
   Evidence: PMID 17470524 Closed in the default model.

213. efflux of atorvastatin lactone by P-gp from the enterocytes into lumen (MAR12523), EC 3.6.3.44
   ATP [cytosol] + H2O [cytosol] + atorvastatin-lactone [cytosol] => ADP [cytosol] + H+ [cytosol] + Pi [cytosol] + atorvastatin-lactone [extracellular]
   Genes: ABCB1
   Evidence: PMID 15616150 Closed in the default model.

214. uptake of atorvastatin-lactone into hepatocytes (MAR12518)
   HCO3- [cytosol] + atorvastatin-lactone [extracellular] => HCO3- [extracellular] + atorvastatin-lactone [cytosol]
   Genes: SLCO1B1 or SLCO2B1 Closed in the default model.

215. ATVLACitr (MAR13010)
   atorvastatin-lactone [cytosol] => atorvastatin-lactone [endoplasmic reticulum] Closed in the default model.

216. passive diffusion of atorvastatin lactone into hepatocytes (MAR12522)
   atorvastatin-lactone [extracellular] => atorvastatin-lactone [cytosol]
   Evidence: PMID 21710988, 14531725 Closed in the default model.

217. exit of rosuvastatin into hepatic vein (MAR12834)
   rosuvastatin [cytosol] => rosuvastatin [extracellular]
   Evidence: PMID 11256847, 14693307 Closed in the default model.

218. RSVitr (MAR13018)
   rosuvastatin [cytosol] => rosuvastatin [endoplasmic reticulum] Closed in the default model.

219. demethylation of rosuvastatin in hepatocytes (MAR12792), EC 1.14.13.-
   H+ + NADPH + O2 + 2 SAH + rosuvastatin => H2O2 + NADP+ + 2 SAM + N-desmethyl-rosuvastatin  (endoplasmic reticulum)
   Genes: CYP2C9 or CYP2C19
   Evidence: PMID 14693307, 11256847, 22108655 Closed in the default model.

220. glucuronidation of rosuvastatin in hepatocytes (MAR12829)
   2 UDP-glucuronate + rosuvastatin => 2 UDP + rosuvastatin-glucuronide  (endoplasmic reticulum)
   Evidence: PMID 14693307, 11256847, 22108655 Closed in the default model.

221. spontaneous conversion to rosuvastatin-5S-lactone in hepatocytes (MAR12830)
   rosuvastatin-glucuronide => 2 glucuronate + rosuvastatin-5S-lactone  (endoplasmic reticulum)
   Evidence: PMID 14693307, 11256847, 22108655, 11950779, 15801541 Closed in the default model.

222. beta-glucuronidase of rosuvastatin-glucuronide in hepatocytes (MAR12833)
   2 H2O + rosuvastatin-glucuronide => 2 glucuronate + 2 H+ + rosuvastatin  (endoplasmic reticulum)
   Evidence: PMID 14693307, 11256847, 22108655, 11950779, 15801541 Closed in the default model.

223. efflux of thiomethyl-sulphoxide-acetaminophen-glucuronide into hepatic vein (MAR12872)
   ATP [cytosol] + H2O [cytosol] + thiomethyl-sulphoxide-acetaminophen-glucuronide [cytosol] => ADP [cytosol] + H+ [cytosol] + Pi [cytosol] + thiomethyl-sulphoxide-acetaminophen-glucuronide [extracellular]
   Evidence: PMID 1026559, 11215692 Closed in the default model.

224. 3HPVSCOAitm (MAR12895)
   3'-S-hydroxy-pravastatin-CoA [mitochondria] => 3'-S-hydroxy-pravastatin-CoA [cytosol] Closed in the default model.

225. 3ISPVSitr (MAR12900)
   3-alpha-iso-pravastatin [endoplasmic reticulum] => 3-alpha-iso-pravastatin [cytosol] Closed in the default model.

226. 3OHACMPitr (MAR12902)
   3-hydroxy-acetaminophen [cytosol] => 3-hydroxy-acetaminophen [endoplasmic reticulum] Closed in the default model.

227. 5OHFVSGLUitr (MAR12911)
   5-hydroxy-fluvastatin-glucuronide [cytosol] => 5-hydroxy-fluvastatin-glucuronide [endoplasmic reticulum] Closed in the default model.

228. 6CSMVitr (MAR12914)
   6'-beta-carboxy-simvastatin-lactone form [cytosol] => 6'-beta-carboxy-simvastatin-lactone form [endoplasmic reticulum] Closed in the default model.

229. 6HMSMVitr (MAR12917)
   6'-beta-hydroxy-methyl-simvastatin-lactone form [cytosol] => 6'-beta-hydroxy-methyl-simvastatin-lactone form [endoplasmic reticulum] Closed in the default model.

230. 6OHFVSitr (MAR12921)
   6-hydroxy-fluvastatin [cytosol] => 6-hydroxy-fluvastatin [endoplasmic reticulum] Closed in the default model.

231. 6OHFVSGLUitr (MAR12922)
   6-hydroxy-fluvastatin-glucuronide [cytosol] => 6-hydroxy-fluvastatin-glucuronide [endoplasmic reticulum] Closed in the default model.

232. AM1ACCSitr (MAR12929)
   AM1Ac (cyclosporine) [cytosol] => AM1Ac (cyclosporine) [endoplasmic reticulum] Closed in the default model.

233. AM1CGLCitr (MAR12933)
   AM1c-glucuronide (cyclosporine) [cytosol] => AM1c-glucuronide (cyclosporine) [endoplasmic reticulum] Closed in the default model.

234. CARIBUPGLU_Sitr (MAR12937)
   S-carboxy ibuprofen glucuronide [cytosol] => S-carboxy ibuprofen glucuronide [endoplasmic reticulum] Closed in the default model.

235. CRVSM31itr (MAR12942)
   cerivastatin-M31 [cytosol] => cerivastatin-M31 [endoplasmic reticulum] Closed in the default model.

236. DEOXFVSitx (MAR12944)
   deoxy-fluvastatin-dinor [cytosol] => deoxy-fluvastatin-dinor [peroxisome] Closed in the default model.

237. DESFVSitr (MAR12945)
   N-desisopropyl-fluvastatin [cytosol] => N-desisopropyl-fluvastatin [endoplasmic reticulum] Closed in the default model.

238. EPOXTACitr (MAR12947)
   31-O-Desmethyl,19-Hydroxy,37, 39-Epoxy-tacrolimus [cytosol] => 31-O-Desmethyl,19-Hydroxy,37, 39-Epoxy-tacrolimus [endoplasmic reticulum] Closed in the default model.

239. FVSTETitr (MAR12950)
   des-isopropyl-dihydro-fluvastatin-tetranor [cytosol] => des-isopropyl-dihydro-fluvastatin-tetranor [endoplasmic reticulum] Closed in the default model.

240. glucuronidation of des-isopropyl-dihydro-fluvastatin-tetranor (MAR12721)
   UDP-glucuronate + des-isopropyl-dihydro-fluvastatin-tetranor => H+ + UDP + des-isopropyl-dihydro-fluvastatin-tetranor-glucuronide  (endoplasmic reticulum)
   Evidence: PMID 8104114 Closed in the default model.

241. FVSTETGLUitr (MAR12951)
   des-isopropyl-dihydro-fluvastatin-tetranor-glucuronide [cytosol] => des-isopropyl-dihydro-fluvastatin-tetranor-glucuronide [endoplasmic reticulum] Closed in the default model.

242. GLC3MEACPitr (MAR12952)
   glucuronide-conjugate of 3-methoxy-acetaminophen [cytosol] => glucuronide-conjugate of 3-methoxy-acetaminophen [endoplasmic reticulum] Closed in the default model.

243. GTACMPitr (MAR12954)
   glucuronide-thiomethyl-acetaminophen conjugate [cytosol] => glucuronide-thiomethyl-acetaminophen conjugate [endoplasmic reticulum] Closed in the default model.

244. LSTN1GLUCitr (MAR12958)
   Losartan-N1-glucuronide [cytosol] => Losartan-N1-glucuronide [endoplasmic reticulum] Closed in the default model.

245. LSTNM1itr (MAR12960)
   Losartan-M1 [cytosol] => Losartan-M1 [endoplasmic reticulum] Closed in the default model.

246. LSTNM2itr (MAR12961)
   Losartan-M2 [cytosol] => Losartan-M2 [endoplasmic reticulum] Closed in the default model.

247. LSTNM4itr (MAR12962)
   Losartan-M4 (glucuronide derivative) [cytosol] => Losartan-M4 (glucuronide derivative) [endoplasmic reticulum] Closed in the default model.

248. LSTNM5itr (MAR12963)
   Losartan-M5 [cytosol] => Losartan-M5 [endoplasmic reticulum] Closed in the default model.

249. NDERSVitr (MAR12970)
   N-desmethyl-rosuvastatin [cytosol] => N-desmethyl-rosuvastatin [endoplasmic reticulum] Closed in the default model.

250. PTVSTM3itr (MAR12978)
   pitavastatin-M3 [cytosol] => pitavastatin-M3 [endoplasmic reticulum] Closed in the default model.

251. RSVLACitr (MAR12981)
   rosuvastatin-5S-lactone [cytosol] => rosuvastatin-5S-lactone [endoplasmic reticulum] Closed in the default model.

252. TMDM3itr (MAR12988)
   Torasemide-M3 [cytosol] => Torasemide-M3 [endoplasmic reticulum] Closed in the default model.

253. TMDM5itr (MAR12989)
   Torasemide-M5 [cytosol] => Torasemide-M5 [endoplasmic reticulum] Closed in the default model.

254. TSACMGLUCitr (MAR12990)
   thiomethyl-sulphoxide-acetaminophen-glucuronide [cytosol] => thiomethyl-sulphoxide-acetaminophen-glucuronide [endoplasmic reticulum] Closed in the default model.

255. H2O2itr (MAR13002)
   H2O2 [endoplasmic reticulum] => H2O2 [cytosol] Closed in the default model.

256. UDPRIBc (MAR13003)
   H2O + NAD+ + UDP-glucuronate => CO2 + NADH + udp-ribose  (cytosol) Closed in the default model.

257. PAPSitr (MAR13005)
   PAPS [endoplasmic reticulum] => PAPS [cytosol] Closed in the default model.

258. sulphation of acetaminophen in hepatocytes (MAR12468), EC 2.8.2.1
   PAPS + acetaminophen/paracetamol => H+ + PAP + sulphate-conjugate-acetaminophen  (cytosol)
   Genes: SULT1A1
   Evidence: PMID 2088871, 11535246, 9194521, 11215692 Closed in the default model.

259. efflux of acetaminophen-sulphate into hepatic vein (MAR12850)
   ATP [cytosol] + H2O [cytosol] + sulphate-conjugate-acetaminophen [cytosol] => ADP [cytosol] + H+ [cytosol] + Pi [cytosol] + sulphate-conjugate-acetaminophen [extracellular]
   Genes: ABCC3 or ABCC4
   Evidence: PMID 17640958 Closed in the default model.

260. conjugation of cyclosporine with sulphate for excretion in hepatocytes (MAR12552)
   PAPS + cyclosporine => H+ + PAP + cyclosporine-sulphate  (cytosol)
   Evidence: PMID 8361996 Closed in the default model.

261. efflux of cyclosporine-sulphate into bile (MAR12553)
   ATP [cytosol] + H2O [cytosol] + cyclosporine-sulphate [cytosol] => ADP [cytosol] + H+ [cytosol] + Pi [cytosol] + cyclosporine-sulphate [extracellular]
   Evidence: PMID 8361996, 8595701, 3276417, 1788988 Closed in the default model.

262. efflux of cyclosporine-sulphate into hepatic vein (MAR12554)
   cyclosporine-sulphate [cytosol] => cyclosporine-sulphate [extracellular]
   Evidence: PMID 8361996, 8595701, 3276417, 1788988 Closed in the default model.

263. sulphation of thiomethyl-acetaminophen conjugate in hepatocytes (MAR12848)
   PAPS + thiomethyl-conjugate-acetaminophen => H+ + PAP + sulphate-conjugate of thiomethyl-acetaminophen  (cytosol)
   Evidence: PMID 1026559 Closed in the default model.

264. efflux of sulphate-thiomethyl-acetaminophen conjugate into hepatic vein (MAR12849)
   ATP [cytosol] + H2O [cytosol] + sulphate-conjugate of thiomethyl-acetaminophen [cytosol] => ADP [cytosol] + H+ [cytosol] + Pi [cytosol] + sulphate-conjugate of thiomethyl-acetaminophen [extracellular]
   Evidence: PMID 1026559, 11215692 Closed in the default model.

265. sulphation of thiomethyl-sulphoxide-conjugate of acetaminophen in hepatocytes (MAR12874)
   PAPS + thiomethyl-sulphoxide-conjugate-acetaminophen => H+ + PAP + thiomethyl-sulphoxide-acetaminophen-sulphate  (cytosol)
   Evidence: PMID 1026559 Closed in the default model.

266. efflux of thiomethyl-sulphoxide-acetaminophen-sulphate into hepatic vein (MAR12875)
   ATP [cytosol] + H2O [cytosol] + thiomethyl-sulphoxide-acetaminophen-sulphate [cytosol] => ADP [cytosol] + H+ [cytosol] + Pi [cytosol] + thiomethyl-sulphoxide-acetaminophen-sulphate [extracellular]
   Evidence: PMID 1026559, 11215692 Closed in the default model.

267. oxidation of tacrolimus in hepatocytes (MAR12308), EC 1.14.13.-, 1.14.14.1
   H+ + NADPH + O2 + Tacrolimus => H2O + NADP+ + 12-HT or M-VI, 12-hydroxy tacrolimus  (endoplasmic reticulum)
   Genes: CYP3A5 or CYP3A4
   Evidence: PMID 16501005, 12190331, 7536652, 1382896, 17965516 Closed in the default model.

268. 12HTACRitr (MAR12876)
   12-HT or M-VI, 12-hydroxy tacrolimus [endoplasmic reticulum] => 12-HT or M-VI, 12-hydroxy tacrolimus [cytosol] Closed in the default model.

269. efflux of 12-hydroxy tacrolimus into intestinal lumen by ABC transporter (MAR12309)
   ATP [cytosol] + H2O [cytosol] + 12-HT or M-VI, 12-hydroxy tacrolimus [cytosol] => ADP [cytosol] + H+ [cytosol] + Pi [cytosol] + 12-HT or M-VI, 12-hydroxy tacrolimus [extracellular]
   Evidence: PMID 12190331 Closed in the default model.

270. exit of 12-hydroxy tacrolimus into portal blood (MAR12310)
   12-HT or M-VI, 12-hydroxy tacrolimus [cytosol] => 12-HT or M-VI, 12-hydroxy tacrolimus [extracellular]
   Evidence: PMID 12676880, 8732283, 12676880 Closed in the default model.

271. demethylation of 13-O-desmethyl-tacrolimus to 13,31-O-Didesmethyl-tacrolimus in hepatocytes (MAR12311)
   H+ + SAH + 13-O-desmethyl tacrolimus, 13-DMT or M-I => SAM + 13,31-O-Didesmethyl-tacrolimus  (endoplasmic reticulum)
   Evidence: PMID 12190331, 7536652, 17965516 Closed in the default model.

272. 13HTACRitr (MAR12877)
   13,31-O-Didesmethyl-tacrolimus [endoplasmic reticulum] => 13,31-O-Didesmethyl-tacrolimus [cytosol] Closed in the default model.

273. efflux of 13,31-O-Didesmethyl-tacrolimus into bile (MAR12313)
   ATP [cytosol] + H2O [cytosol] + 13,31-O-Didesmethyl-tacrolimus [cytosol] => ADP [cytosol] + H+ [cytosol] + Pi [cytosol] + 13,31-O-Didesmethyl-tacrolimus [extracellular]
   Evidence: PMID 10348790, 17965516, 12190331, 7534100 Closed in the default model.

274. exit of 13,31-O-Didesmethyl-tacrolimus into hepatic vein (MAR12314)
   13,31-O-Didesmethyl-tacrolimus [cytosol] => 13,31-O-Didesmethyl-tacrolimus [extracellular]
   Evidence: PMID 10348790, 17965516, 12190331, 7534100 Closed in the default model.

275. demethylation of 31-O-desmethyl-tacrolimus to 13,31-O-Didesmethyl-tacrolimus in hepatocytes (MAR12312)
   H+ + SAH + 31-DMT or M-II, 31-O-desmethyl tacrolimus => SAM + 13,31-O-Didesmethyl-tacrolimus  (endoplasmic reticulum)
   Evidence: PMID 12190331, 7536652, 17965516 Closed in the default model.

276. demthylation of tacrolimus to 13-O-desmethyl tacrolimus in hepatocytes (MAR12315)
   H+ + SAH + Tacrolimus => SAM + 13-O-desmethyl tacrolimus, 13-DMT or M-I  (endoplasmic reticulum)
   Evidence: PMID 16501005, 12190331, 7536652, 1382896 Closed in the default model.

277. demthylation of 13-O-desmethyl tacrolimus to 13,15-O-didesmethyl tacrolimus in hepatocytes (MAR12322)
   H+ + SAH + 13-O-desmethyl tacrolimus, 13-DMT or M-I => SAM + 13,15-O-didesmethyl tacrolimus  (endoplasmic reticulum)
   Evidence: PMID 16501005, 12190331, 7536652, 1382896 Closed in the default model.

278. 1513TACRitr (MAR12879)
   13,15-O-didesmethyl tacrolimus [endoplasmic reticulum] => 13,15-O-didesmethyl tacrolimus [cytosol] Closed in the default model.

279. efflux of 13,15-O-didesmethyl tacrolimus into intestinal lumen by ABC transporter (MAR12323)
   ATP [cytosol] + H2O [cytosol] + 13,15-O-didesmethyl tacrolimus [cytosol] => ADP [cytosol] + H+ [cytosol] + Pi [cytosol] + 13,15-O-didesmethyl tacrolimus [extracellular]
   Evidence: PMID 12190331 Closed in the default model.

280. exit of 13,15-O-didesmethyl tacrolimus into portal blood (MAR12324)
   13,15-O-didesmethyl tacrolimus [cytosol] => 13,15-O-didesmethyl tacrolimus [extracellular]
   Evidence: PMID 12676880, 8732283, 12676880 Closed in the default model.

281. 13DMTitr (MAR13007)
   13-O-desmethyl tacrolimus, 13-DMT or M-I [endoplasmic reticulum] => 13-O-desmethyl tacrolimus, 13-DMT or M-I [cytosol] Closed in the default model.

282. efflux of 13-O-desmethyl tacrolimus into intestinal lumen by ABC transporter (MAR12316)
   ATP [cytosol] + H2O [cytosol] + 13-O-desmethyl tacrolimus, 13-DMT or M-I [cytosol] => ADP [cytosol] + H+ [cytosol] + Pi [cytosol] + 13-O-desmethyl tacrolimus, 13-DMT or M-I [extracellular]
   Evidence: PMID 12190331 Closed in the default model.